Hyphomicrobium-nitrativorans (paromita98/RECONSTRUCTION-OF-GENOME-SCALE-METABOLIC-MODEL): L-valine degradation II
Organism: Hyphomicrobium nitrativorans
21 reactions and 2 genes.

reaction | equation | compartment | EC | gene rule | PMID
rxn00543_c0: Ethanol:NAD+ oxidoreductase | NAD + Ethanol <=> H+ + NADH + Acetaldehyde | cytosol | 1.1.1.1 | - | -
rxn00763_c0: Glycerol:NAD+ oxidoreductase | NAD + Glycerol <=> H+ + NADH + D-Glyceraldehyde | cytosol | 1.1.1.1 | - | -
rxn00806_c0: L-Leucine:2-oxoglutarate aminotransferase | 2-Oxoglutarate + L-Leucine <=> L-Glutamate + 4MOP | cytosol | 2.6.1.42 | NC_022997_1_3575948_3575118 | -
rxn00903_c0: L-Valine:2-oxoglutarate aminotransferase | 2-Oxoglutarate + L-Valine <=> L-Glutamate + 3-Methyl-2-oxobutanoate | cytosol | 2.6.1.42 | NC_022997_1_3575948_3575118 | -
rxn01575_c0: L-Isoleucine:2-oxoglutarate aminotransferase | 2-Oxoglutarate + L-Isoleucine <=> L-Glutamate + 3MOP | cytosol | 2.6.1.42 | NC_022997_1_3575948_3575118 | -
rxn02748_c0: (3S)-3-Methyl-2-oxopentanoate carboxy-lyase | H+ + 3MOP => CO2 + 2-Methylbutanal | cytosol | 4.1.1.72 | - | -
rxn01530_c0: Retinol:NAD+ oxidoreductase | NAD + Retinol <=> H+ + NADH + Retinal | cytosol | 1.1.1.105 | NC_022997_1_3631641_3630841 | -
rxn01710_c0: Propane-1,3-diol:NAD+ 1-oxidoreductase | H+ + NADH + Propanal <=> NAD + Optal | cytosol | 1.1.1.1 | - | -
rxn01902_c0: Phenylethylalcohol:NAD+ oxidoreductase | NAD + 2-phenylethanol <=> H+ + NADH + alpha-Tolualdehyde | cytosol | 1.1.1.1 | - | -
rxn02996_c0: 4-Hydroxyphenylethanol:NAD+ oxidoreductase | NAD + Tyrosol <=> H+ + NADH + 4-Hydroxyphenylacetaldehyde | cytosol | 1.1.1.1 | - | -
rxn03282_c0: rxn03282 | NAD + 5beta-Cholestane-3alpha,7alpha,26-triol <=> H+ + NADH + 3alpha,7alpha-Dihydroxy-5beta-cholestan-26-al | cytosol | 1.1.1.1 | - | -
rxn03333_c0: 3,4-Dihydroxyphenylethyleneglycol:NAD+ oxidoreductase | NAD + 3,4-Dihydroxyphenylethyleneglycol <=> H+ + NADH + 3,4-Dihydroxymandelaldehyde | cytosol | 1.1.1.1 | - | -
rxn03955_c0: 3-Methylbutanol:NAD(P) oxidoreductase | NAD + Isoamyl alcohol <=> H+ + NADH + 3-Methylbutanal | cytosol | 1.1.1.1 | - | -
rxn04726_c0: 1-hydroxymethylnaphthalene:NAD+ oxidoreductase | NAD + 1-Naphthalenemethanol <=> H+ + NADH + 1-Naphthaldehyde | cytosol | 1.1.1.1 | - | -
rxn04736_c0: (2-naphthyl)methanol:NAD+ oxidoreductase | NAD + (2-Naphthyl)methanol <=> H+ + NADH + 2-Naphthaldehyde | cytosol | 1.1.1.1 | - | -
rxn04908_c0: Trichloroethanol:NAD+ oxidoreductase | H+ + NADH + Chloral hydrate => H2O + NAD + Trichloroethanol | cytosol | 1.1.1.1 | - | -
rxn11809_c0: alcophosphamide:NAD+ oxidoreductase | H+ + NADH + Aldophosphamide <=> NAD + Alcophosphamide | cytosol | 1.1.1.1 | - | -
rxn11834_c0: 2-phenyl-1,3-propanediol monocarbamate:NAD+ oxidoreductase | NAD + 2-Phenyl-1,3-propanediol monocarbamate <=> H+ + NADH + 3-Carbamoyl-2-phenylpropionaldehyde | cytosol | 1.1.1.1 | - | -
rxn11838_c0: 4-hydroxy-5-phenyltetrahydro-1,3-oxazin-2-one:NAD+ oxidoreductase | NAD + 4-Hydroxy-5-phenyltetrahydro-1,3-oxazin-2-one <=> H+ + NADH + 5-Phenyl-1,3-oxazinane-2,4-dione | cytosol | 1.1.1.1 | - | -
rxn14054_c0: trans-3-Chloro-2-propene-1-ol:NAD+ oxidoreductase | NAD + trans-3-Chloro-2-propene-1-ol <=> H+ + NADH + 3-Chloroallyl aldehyde | cytosol | 1.1.1.1 | - | -
rxn14089_c0: cis-3-Chloro-2-propene-1-ol:NAD+ oxidoreductase | NAD + cis-3-Chloro-2-propene-1-ol <=> H+ + NADH + cis-3-Chloroallyl aldehyde | cytosol | 1.1.1.1 | - | -